LPL_RA4 (Devlin-Moyer/macaw): Pyrimidine metabolism
Organism: Lactiplantibacillus plantarum WCFS1
58 reactions and 41 genes.

reaction | equation | compartment | EC | gene rule | PMID
R00139: ATP:2'-deoxy-5-hydroxymethylcytidine-5'-diphosphate phosphotransferase | ATP + 2'-Deoxy-5-hydroxymethylcytidine-5'-diphosphate → ADP + 2'-Deoxy-5-hydroxymethylcytidine-5'-triphosphate | system | 2.7.4.6 | lp_0242 | -
R00156: ATP:UDP phosphotransferase | ATP + UDP ⇌ ADP + UTP | system | 2.7.4.6 | lp_0242 | -
R00516: UTP:cytidine 5'-phosphotransferase | UTP + Cytidine ⇌ UDP + CMP | system | 2.7.1.48 | lp_1562 | -
R00571: UTP:ammonia ligase (ADP-forming) | ATP + Ammonia + UTP ⇌ ADP + Orthophosphate + CTP | system | 6.3.4.2 | lp_0481 | -
R00570: ATP:CDP phosphotransferase | ATP + CDP ⇌ ADP + CTP | system | 2.7.4.6 | lp_0242 | -
R00573: UTP:L-glutamine amido-ligase (ADP-forming) | H2O + ATP + L-Glutamine + UTP ⇌ ADP + Orthophosphate + L-Glutamate + CTP | system | 6.3.4.2 | lp_0481 | -
R00575: HCO3-:L-glutamine amido-ligase (ADP-forming, carbamate-phosphorylating) | H2O + 2 ATP + L-Glutamine + HCO3- ⇌ 2 ADP + Orthophosphate + L-Glutamate + Carbamoyl phosphate | system | 6.3.5.5 | lp_2700 or lp_0526 or lp_1784 or lp_2701 or lp_0527 or lp_1783 | -
R01397: carbamoyl-phosphate:L-aspartate carbamoyltransferase | L-Aspartate + Carbamoyl phosphate ⇌ Orthophosphate + N-Carbamoyl-L-aspartate | system | 2.1.3.2 | lp_2703 | -
R01993: (S)-dihydroorotate amidohydrolase | H2O + (S)-Dihydroorotate ⇌ N-Carbamoyl-L-aspartate | system | 3.5.2.3 | lp_2702 | -
R02022: 2'-Deoxyuridine 5'-triphosphate:oxydized-thioredoxin 2'-oxidoreductase | H2O + Thioredoxin disulfide + dCTP ⇌ CTP + Thioredoxin | system | 1.17.4.2 | lp_2932 | -
R02018: 2'-Deoxyuridine 5'-diphosphate:oxidized-thioredoxin 2'-oxidoreductase | UDP + Thioredoxin → H2O + Thioredoxin disulfide + dUDP | system | 1.17.4.1 | lp_0693 or lp_0692 | -
R02024: 2'-Deoxycytidine diphosphate:oxidized-thioredoxin 2'-oxidoreductase | H2O + Thioredoxin disulfide + dCDP ⇌ CDP + Thioredoxin | system | 1.17.4.1 | lp_0693 or lp_0692 | -
R00512: ATP:CMP phosphotransferase | ATP + CMP ⇌ ADP + CDP | system | 2.7.4.14, 2.7.4.25 | lp_1883 | -
R02023: 2'-Deoxyuridine 5'-triphosphate:oxydized-thioredoxin 2'-oxidoreductase | UTP + Thioredoxin → H2O + Thioredoxin disulfide + dUTP | system | 1.17.4.2 | lp_2932 | -
R02100: dUTP nucleotidohydrolase | H2O + dUTP ⇌ Diphosphate + dUMP | system | 3.6.1.23, 3.6.1.- | lp_2267 | -
R01663: dCMP aminohydrolase | H2O + dCMP ⇌ Ammonia + dUMP | system | 3.5.4.12 | lp_2130 | -
R02098: ATP:dUMP phosphotransferase | ATP + dUMP ⇌ ADP + dUDP | system | 2.7.4.4, 2.7.4.9 | lp_0703 | -
R02331: ATP:dUDP phosphotransferase | ATP + dUDP ⇌ ADP + dUTP | system | 2.7.4.6 | lp_0242 | -
R02332: dUTP:uridine 5'-phosphotransferase | Uridine + dUTP ⇌ UMP + dUDP | system | 2.7.1.48 | lp_1562 | -
R00158: ATP:UMP phosphotransferase | ATP + UMP ⇌ ADP + UDP | system | 2.7.4.4, 2.7.4.14, 2.7.4.22 | lp_1883 or lp_2053 | -
R00963: uridine 5'-monophosphate phosphohydrolase | H2O + UMP → Orthophosphate + Uridine | system | 3.1.3.5 | lp_2879 or lp_2237 or lp_2056 | -
R00964: ATP:uridine 5'-phosphotransferase | ATP + Uridine ⇌ ADP + UMP | system | 2.7.1.48, 2.7.1.213 | lp_1562 | -
R00965: orotidine-5'-phosphate carboxy-lyase (UMP-forming) | Orotidine 5'-phosphate ⇌ CO2 + UMP | system | 4.1.1.23 | lp_2698 | -
R00966: UMP:diphosphate phospho-alpha-D-ribosyltransferase | Diphosphate + UMP ⇌ Uracil + 5-Phospho-alpha-D-ribose 1-diphosphate | system | 2.4.2.9 | lp_2374 or lp_2704 or lp_1782 | -
R01870: Orotidine-5'-phosphate:diphosphate phospho-alpha-D-ribosyl-transferase | Diphosphate + Orotidine 5'-phosphate ⇌ 5-Phospho-alpha-D-ribose 1-diphosphate + Orotate | system | 2.4.2.10 | lp_2697 | -
R01869: (S)-dihydroorotate:NAD+ oxidoreductase | NAD+ + (S)-Dihydroorotate ⇌ NADH + H+ + Orotate | system | 1.3.1.14 | lp_2699 | -
R00967: UTP:uridine 5'-phosphotransferase | UTP + Uridine ⇌ UDP + UMP | system | 2.7.1.48 | lp_1562 | -
R00968: GTP:uridine 5'-phosphotransferase | GTP + Uridine ⇌ GDP + UMP | system | 2.7.1.48 | lp_1562 | -
R00970: ITP:uridine 5'-phosphotransferase | ITP + Uridine ⇌ IDP + UMP | system | 2.7.1.48 | lp_1562 | -
R00962: ITP:cytidine 5'-phosphotransferase | ITP + Cytidine ⇌ CMP + IDP | system | 2.7.1.48 | lp_1562 | -
R01549: dATP:uridine 5'-phosphotransferase | dATP + Uridine ⇌ UMP + dADP | system | 2.7.1.48 | lp_1562 | -
R01880: dGTP:uridine 5'-phosphotransferase | dGTP + Uridine ⇌ UMP + dGDP | system | 2.7.1.48 | lp_1562 | -
R02097: dTTP:uridine 5'-phosphotransferase | Uridine + dTTP ⇌ UMP + dTDP | system | 2.7.1.48 | lp_1562 | -
R02327: dCTP:uridine 5'-phosphotransferase | Uridine + dCTP ⇌ UMP + dCDP | system | 2.7.1.48 | lp_1562 | -
R01665: ATP:dCMP phosphotransferase | ATP + dCMP ⇌ ADP + dCDP | system | 2.7.4.14, 2.7.4.25 | lp_1883 | -
R02326: ATP:dCDP phosphotransferase | ATP + dCDP ⇌ ADP + dCTP | system | 2.7.4.6 | lp_0242 | -
R02371: dCTP:cytidine 5'-phosphotransferase | dCTP + Cytidine ⇌ CMP + dCDP | system | 2.7.1.48 | lp_1562 | -
R02093: ATP:dTDP phosphotransferase | ATP + dTDP ⇌ ADP + dTTP | system | 2.7.4.6 | lp_0242 | -
R02096: dTTP:cytidine 5'-phosphotransferase | dTTP + Cytidine ⇌ CMP + dTDP | system | 2.7.1.48 | lp_1562 | -
R02094: ATP:dTMP phosphotransferase | ATP + dTMP ⇌ ADP + dTDP | system | 2.7.4.9, 2.7.4.12 | lp_0703 | -
R02091: dGTP:cytidine 5'-phosphotransferase | dGTP + Cytidine ⇌ CMP + dGDP | system | 2.7.1.48 | lp_1562 | -
R01548: dATP:cytidine 5'-phosphotransferase | dATP + Cytidine ⇌ CMP + dADP | system | 2.7.1.48 | lp_1562 | -
R02372: dUTP:cytidine 5'-phosphotransferase | dUTP + Cytidine ⇌ CMP + dUDP | system | 2.7.1.48 | lp_1562 | -
R02101: 5,10-Methylenetetrahydrofolate:dUMP C-methyltransferase | 5,10-Methylenetetrahydrofolate + dUMP ⇌ dTMP + Dihydrofolate | system | 2.1.1.45 | lp_1870 | -
R01567: ATP:thymidine 5'-phosphotransferase | ATP + Thymidine ⇌ ADP + dTMP | system | 2.7.1.21 | lp_2379 | -
R01569: thymidylate 5'-phosphohydrolase | H2O + dTMP ⇌ Orthophosphate + Thymidine | system | 3.1.3.5, 3.1.3.35, 3.1.3.89 | lp_2879 or lp_2237 or lp_2056 | -
R02102: 2'-deoxyuridine 5'-monophosphate phosphohydrolase | H2O + dUMP → Orthophosphate + Deoxyuridine | system | 3.1.3.5, 3.1.3.89 | lp_2879 or lp_2237 or lp_2056 | -
R02099: ATP:deoxyuridine 5'-phosphotransferase | ATP + Deoxyuridine → ADP + dUMP | system | 2.7.1.21 | lp_2379 | -
R00511: cytidine-5'-monophosphate phosphohydrolase | H2O + CMP → Orthophosphate + Cytidine | system | 3.1.3.5, 3.1.3.91 | lp_2879 or lp_2237 or lp_2056 | -
R00513: ATP:cytidine 5'-phosphotransferase | ATP + Cytidine ⇌ ADP + CMP | system | 2.7.1.48, 2.7.1.213 | lp_1562 | -
R00517: GTP:cytidine 5'-phosphotransferase | GTP + Cytidine ⇌ GDP + CMP | system | 2.7.1.48 | lp_1562 | -
R02137: Cytidine ribohydrolase | H2O + Cytidine ⇌ D-Ribose + Cytosine | system | 3.2.2.8 | lp_3615 or lp_0363 | -
R01664: 2'-deoxycytidine 5'-monophosphate phosphohydrolase | H2O + dCMP → Orthophosphate + Deoxycytidine | system | 3.1.3.5, 3.1.3.89 | lp_2879 or lp_2237 or lp_2056 | -
R03538: 2',3'-Cyclic UMP 3'-nucleotidohydrolase | H2O + 2',3'-Cyclic UMP → 3'-UMP | system | 3.1.4.16 | lp_3400 | -
R01877: Uridine 3'-monophosphate phosphohydrolase | H2O + 3'-UMP → Orthophosphate + Uridine | system | 3.1.3.6 | lp_3400 | -
R03929: 2',3'-Cyclic CMP 3'-nucleotidohydrolase | H2O + 2',3'-Cyclic CMP → 3'-CMP | system | 3.1.4.16 | lp_3400 | -
R02370: Cytidine 3'-phosphate phosphohydrolase | H2O + 3'-CMP → Orthophosphate + Cytidine | system | 3.1.3.6 | lp_3400 | -
R09289: 3-hydroxypropionate:NADP+ oxidoreductase | NADP+ + 3-Hydroxypropanoate ⇌ NADPH + H+ + 3-Oxopropanoate | system | 1.1.1.298, 1.1.1.- | lp_3096 or lp_3026 or lp_2851 or lp_3110 or lp_2089 or lp_0364 or lp_1668 or lp_2568 | -

Genes: lp_0242, lp_1883, lp_2053, lp_2879, lp_2237, lp_2056, lp_1562, lp_0481, lp_2700, lp_0526, lp_1784, lp_2701, lp_0527, lp_1783, lp_2698, lp_2374, lp_2704, lp_1782, lp_2703, lp_2379, lp_2130, lp_2699, lp_2697, lp_3400, lp_2702, lp_0693, lp_0692, lp_2932, lp_0703, lp_2267, lp_1870, lp_3615, lp_0363, lp_3096, lp_3026, lp_2851, lp_3110, lp_2089, lp_0364, lp_1668, lp_2568